Fatty Acid Metabolism in an organism or community that the file does not name
Subsystem of SRR9220469.asm1 (Gibbons-Lab/2021_microbiome_course_data), a genome-scale metabolic model of an organism or community that the file does not name. It holds 59 reactions and 11 genes.
The model file names no subsystems; reactions are grouped by the subsystem or pathway that their identifiers have in BiGG, VMH, KEGG or MetaCyc, so a group may be only a fragment of its pathway.

1. 3R 3 Hydroxypentanoyl CoA reductase (3HPTNCOAR)
   3-Hydroxypentoyl-CoA + Nicotinamide adenine dinucleotide phosphate -> 3 Oxopentanoyl CoA + H+ + Nicotinamide adenine dinucleotide phosphate - reduced  (cytosol)
   Genes: k141_1_239

2. 3 Oxopentanoyl CoA thiolase (KAT33)
   3 Oxopentanoyl CoA + Coenzyme A -> Acetyl-CoA + Propanoyl-CoA  (cytosol)

3. Fatty acid synthase  n C80   lumped reaction (FAS80_L), EC 2.3.1.85
   Acetyl-CoA + 8 H+ + 3 Malonyl CoA + 6 Nicotinamide adenine dinucleotide phosphate - reduced -> 3 CO2 + 4 Coenzyme A + 2 H2O + 6 Nicotinamide adenine dinucleotide phosphate + Octanoate (n-C8:0)  (cytosol)
   Genes: k141_19_194

4. Fatty acid synthase  n C100 (FAS100), EC 2.3.1.85
   3 H+ + Malonyl CoA + 2 Nicotinamide adenine dinucleotide phosphate - reduced + Octanoate (n-C8:0) -> CO2 + Coenzyme A + Decanoate (n-C10:0) + H2O + 2 Nicotinamide adenine dinucleotide phosphate  (cytosol)
   Genes: k141_19_194

5. Fatty acid synthase  n C120 (FAS120), EC 2.3.1.85
   Decanoate (n-C10:0) + 3 H+ + Malonyl CoA + 2 Nicotinamide adenine dinucleotide phosphate - reduced -> CO2 + Coenzyme A + Dodecanoate (n-C12:0) + H2O + 2 Nicotinamide adenine dinucleotide phosphate  (cytosol)
   Genes: k141_19_194

6. Fatty acid synthase  n C140 (FAS140), EC 2.3.1.85
   Dodecanoate (n-C12:0) + 3 H+ + Malonyl CoA + 2 Nicotinamide adenine dinucleotide phosphate - reduced -> CO2 + Coenzyme A + H2O + 2 Nicotinamide adenine dinucleotide phosphate + Tetradecanoate (n-C14:0)  (cytosol)
   Genes: k141_19_194

7. Fatty acid oxidation (tetradecanoate) (FAO1)
   ATP + 7 Coenzyme A + 6 Flavin adenine dinucleotide oxidized + 6 H2O + 6 Nicotinamide adenine dinucleotide + Tetradecanoate (n-C14:0) -> 7 Acetyl-CoA + AMP + 6 Flavin adenine dinucleotide reduced + 6 H+ + 6 Nicotinamide adenine dinucleotide - reduced + Diphosphate  (cytosol)
   Genes: k141_1_239

8. Fatty acid synthase  n C160 (FAS160), EC 2.3.1.85
   3 H+ + Malonyl CoA + 2 Nicotinamide adenine dinucleotide phosphate - reduced + Tetradecanoate (n-C14:0) -> CO2 + Coenzyme A + H2O + Hexadecanoate (n-C16:0) + 2 Nicotinamide adenine dinucleotide phosphate  (cytosol)
   Genes: k141_19_194

9. Fatty acid oxidation (n-C16:0) (FAO2)
   ATP + 8 Coenzyme A + 7 Flavin adenine dinucleotide oxidized + 7 H2O + Hexadecanoate (n-C16:0) + 7 Nicotinamide adenine dinucleotide -> 8 Acetyl-CoA + AMP + 7 Flavin adenine dinucleotide reduced + 7 H+ + 7 Nicotinamide adenine dinucleotide - reduced + Diphosphate  (cytosol)
   Genes: k141_1_239

10. Fatty acid synthase  n C180 (FAS180), EC 2.3.1.85
   3 H+ + Hexadecanoate (n-C16:0) + Malonyl CoA + 2 Nicotinamide adenine dinucleotide phosphate - reduced -> CO2 + Coenzyme A + H2O + 2 Nicotinamide adenine dinucleotide phosphate + Octadecanoate (n-C18:0)  (cytosol)
   Genes: k141_19_194

11. Fatty acid oxidation (octadecanoate) (FAO3)
   ATP + 9 Coenzyme A + 8 Flavin adenine dinucleotide oxidized + 8 H2O + 8 Nicotinamide adenine dinucleotide + Octadecanoate (n-C18:0) -> 9 Acetyl-CoA + AMP + 8 Flavin adenine dinucleotide reduced + 8 H+ + 8 Nicotinamide adenine dinucleotide - reduced + Diphosphate  (cytosol)
   Genes: k141_1_239

12. Fatty acid synthase  n C181 (FAS181)
   4 H+ + Hexadecanoate (n-C16:0) + Malonyl CoA + 3 Nicotinamide adenine dinucleotide phosphate - reduced + O2 -> CO2 + Coenzyme A + 3 H2O + 3 Nicotinamide adenine dinucleotide phosphate + Octadecenoate (n-C18:1)  (cytosol)
   Genes: k141_19_194

13. FAO10
   ATP + 9 Coenzyme A + 7 Flavin adenine dinucleotide oxidized + 8 H2O + 8 Nicotinamide adenine dinucleotide + Octadecenoate (n-C18:1) -> 9 Acetyl-CoA + AMP + 7 Flavin adenine dinucleotide reduced + 8 H+ + 8 Nicotinamide adenine dinucleotide - reduced + Diphosphate  (cytosol)
   Genes: k141_1_239

14. Fatty acid synthase  n C161 (FAS161)
   4 H+ + Malonyl CoA + 3 Nicotinamide adenine dinucleotide phosphate - reduced + O2 + Tetradecanoate (n-C14:0) -> CO2 + Coenzyme A + 3 H2O + Hexadecenoate (n-C16:1) + 3 Nicotinamide adenine dinucleotide phosphate  (cytosol)
   Genes: k141_19_194

15. FAO11
   ATP + 8 Coenzyme A + 6 Flavin adenine dinucleotide oxidized + 7 H2O + Hexadecenoate (n-C16:1) + 7 Nicotinamide adenine dinucleotide -> 8 Acetyl-CoA + AMP + 6 Flavin adenine dinucleotide reduced + 7 H+ + 7 Nicotinamide adenine dinucleotide - reduced + Diphosphate  (cytosol)
   Genes: k141_1_239

16. Long-Chain-Fatty-Acid Coenzyme A Ligase (HMR_0188)
   ATP + Coenzyme A + Dodecanoate (n-C12:0) -> AMP + Dodecanoyl-CoA (n-C12:0CoA) + Diphosphate  (cytosol)
   Genes: k141_14_1 or k141_1_290 or k141_1_472 or k141_9_99

17. Stearoyl CoA desaturase  n C180CoA   n C181CoA (DESAT18), EC 1.14.19.1
   H+ + Nicotinamide adenine dinucleotide phosphate - reduced + O2 + Stearoyl-CoA (n-C18:0CoA) -> 2 H2O + Nicotinamide adenine dinucleotide phosphate + Octadecenoyl-CoA (n-C18:1CoA)  (cytosol)

18. 3 hydroxyacyl CoA dehydratase  3 hydroxyheptanoyl CoA (ECOAH14)
   H2O + Hep 2 enoyl CoA <-> 3 Hydroxyheptanoyl CoA  (cytosol)
   Genes: k141_1_239

19. 3 hydroxyacyl CoA dehydrogenase   3 oxoheptaryl CoA (HACD10i)
   3 Hydroxyheptanoyl CoA + Nicotinamide adenine dinucleotide -> 3 oxoheptanoyl CoA + H+ + Nicotinamide adenine dinucleotide - reduced  (cytosol)
   Genes: k141_1_239

20. 3 hydroxyacyl CoA dehydratase  3 hydroxynonanoyl CoA (ECOAH15)
   H2O + Nona 2 enoyl CoA <-> 3 Hydroxynonanoyl CoA  (cytosol)
   Genes: k141_1_239

21. 3 hydroxyacyl CoA dehydrogenase  3 oxononaryl CoA (HACD11i)
   3 Hydroxynonanoyl CoA + Nicotinamide adenine dinucleotide -> 3 Oxononanoyl CoA + H+ + Nicotinamide adenine dinucleotide - reduced  (cytosol)
   Genes: k141_1_239

22. 3 hydroxyacyl CoA dehydratase  3 hydroxyphenyldecanoyl CoA (ECOAH16)
   H2O + Phenyl deca 2 enoyl CoA <-> 3 Hydroxyphenyldecanoyl CoA  (cytosol)
   Genes: k141_1_239

23. 3 hydroxyacyl CoA dehydrogenase  3 oxophenydecanoyl CoA (HACD12i)
   3 Hydroxyphenyldecanoyl CoA + Nicotinamide adenine dinucleotide -> 3 Oxophenyldecanoyl CoA + H+ + Nicotinamide adenine dinucleotide - reduced  (cytosol)
   Genes: k141_1_239

24. 3 hydroxyacyl CoA dehydratase  3 hydroxyphenylnonanoyl CoA (ECOAH17)
   H2O + Phenyl nona 2 enoyl CoA <-> 3 Hydroxyphenylnonanoyl CoA  (cytosol)
   Genes: k141_1_239

25. 3 hydroxyacyl CoA dehydrogenase  3 oxophenynonanoyl CoA (HACD13i)
   3 Hydroxyphenylnonanoyl CoA + Nicotinamide adenine dinucleotide -> 3 Oxophenylnonanoyl CoA + H+ + Nicotinamide adenine dinucleotide - reduced  (cytosol)
   Genes: k141_1_239

26. 3 hydroxyacyl CoA dehydratase  3 hydroxyphenyloctanoyl CoA (ECOAH18)
   H2O + Phenyl octa 2 enoyl CoA <-> 3 Hydroxyphenyloctanoyl CoA  (cytosol)
   Genes: k141_1_239

27. 3 hydroxyacyl CoA dehydrogenase  3 oxophenyoctanoyl CoA (HACD14i)
   3 Hydroxyphenyloctanoyl CoA + Nicotinamide adenine dinucleotide -> 3 Oxophenyloctanoyl CoA + H+ + Nicotinamide adenine dinucleotide - reduced  (cytosol)
   Genes: k141_1_239

28. 3 hydroxyacyl CoA dehydratase  3 hydroxyphenylheptanoyl CoA (ECOAH19)
   H2O + Phenyl hepta 2 enoyl CoA <-> 3 Hydroxyphenylheptanoyl CoA  (cytosol)
   Genes: k141_1_239

29. 3 hydroxyacyl CoA dehydrogenase  3 oxophenyheptanoyl CoA (HACD15i)
   3 Hydroxyphenylheptanoyl CoA + Nicotinamide adenine dinucleotide -> 3 Oxophenylheptanoyl CoA + H+ + Nicotinamide adenine dinucleotide - reduced  (cytosol)
   Genes: k141_1_239

30. 3 hydroxyacyl CoA dehydratase  3 hydroxyphenylhexanoyl CoA (ECOAH20)
   H2O + Phenyl hexa 2 enoyl CoA <-> 3 Hydroxyphenylhexanoyl CoA  (cytosol)
   Genes: k141_1_239

31. 3 hydroxyacyl CoA dehydrogenase  3 oxophenyhexanoyl CoA (HACD16i)
   3 Hydroxyphenylhexanoyl CoA + Nicotinamide adenine dinucleotide -> 3 Oxophenylhexanoyl CoA + H+ + Nicotinamide adenine dinucleotide - reduced  (cytosol)
   Genes: k141_1_239

32. 3 hydroxyacyl CoA dehydratase  3 hydroxyphenylpentanoyl CoA (ECOAH21)
   H2O + Phenyl pent 2 enoyl CoA <-> 3 Hydroxyphenylpentanoyl CoA  (cytosol)
   Genes: k141_1_239

33. 3 hydroxyacyl CoA dehydrogenase  3 oxophenypentanoyl CoA (HACD17i)
   3 Hydroxyphenylpentanoyl CoA + Nicotinamide adenine dinucleotide -> 3 Oxophenylpentanoyl CoA + H+ + Nicotinamide adenine dinucleotide - reduced  (cytosol)
   Genes: k141_1_239

34. 3 hydroxyacyl CoA dehydratase  3 hydroxyphenylbutyryl CoA (ECOAH22)
   H2O + 4 Phenyl but 2 enoyl CoA <-> 3 Hydroxyphenylbutanoyl CoA  (cytosol)
   Genes: k141_1_239

35. 3 hydroxyacyl CoA dehydrogenase  3 oxophenybutyryl CoA (HACD18i)
   3 Hydroxyphenylbutanoyl CoA + Nicotinamide adenine dinucleotide -> 3 Oxophenylbutanoyl CoA + H+ + Nicotinamide adenine dinucleotide - reduced  (cytosol)
   Genes: k141_1_239

36. 3 hydroxyacyl CoA dehydratase  3 hydroxy 6 acetylthiohexanoyl CoA (ECOAH23)
   6 acetylthiohex 2 enoyl CoA + H2O <-> 3 Hydroxy 6 acetylthiohexanoyl CoA  (cytosol)
   Genes: k141_1_239

37. 3 hydroxyacyl CoA dehydrogenase  3 oxo 6acetylthiohexanoyl CoA (HACD19i)
   3 Hydroxy 6 acetylthiohexanoyl CoA + Nicotinamide adenine dinucleotide -> 3 Oxo 6 acetylthiohexanoyl CoA + H+ + Nicotinamide adenine dinucleotide - reduced  (cytosol)
   Genes: k141_1_239

38. 3 hydroxyacyl CoA dehydratase  3 hydroxy  7Z  tetradecenyl CoA (ECOAH27)
   S 3 hydroxy 7Z tetradecenyl CoA <-> H2O + Trans cis tetradeca 2 7 dienoyl CoA  (cytosol)
   Genes: k141_1_239

39. 3 hydroxyacyl CoA dehydratase  3 hydroxy  5Z  dodedecenyl CoA (ECOAH28)
   S 3 hydroxy 5Z dodedecenyl CoA <-> Trans cis dodedeca 2 5 dienoyl CoA + H2O  (cytosol)
   Genes: k141_1_239

40. 3 hydroxyacyl CoA dehydratase  3 hydroxy  5Z  tetradecenyl CoA (ECOAH31)
   3-hydroxy-(5Z)-dodecenoyl-CoA <-> H2O + Trans cis tetradeca 2 5 dienoyl CoA  (cytosol)
   Genes: k141_1_239

41. 3 hydroxyacyl CoA dehydratase  3 hydroxy  5Z 8Z  tetradec dienyl CoA (ECOAH36)
   S 3 hydroxy 5Z 8Z tetradecedienyl CoA <-> H2O + Trans cis cis tetradec 2 5 8 trienoyl CoA  (cytosol)
   Genes: k141_1_239

42. 3 hydroxyacyl CoA dehydratase  3 hydroxy  6Z  dodedecenyl CoA (ECOAH37)
   S 3 hydroxy 6Z dodedecenyl CoA <-> Trans cis dodedec 2 6 dienoyl CoA + H2O  (cytosol)
   Genes: k141_1_239

43. 3 hydroxyacyl CoA dehydratase  3 hydroxy  4Z  decenyl CoA (ECOAH38)
   3 Hydroxy 4Z decenoyl CoA <-> 2 trans 4 cis decadienoyl CoA + H2O  (cytosol)
   Genes: k141_1_239

44. 2 4 dienoyl CoA reductase (24DECOAR)
   2 trans 4 cis decadienoyl CoA + H+ + Nicotinamide adenine dinucleotide phosphate - reduced -> Trans-Dec-2-enoyl-CoA + Nicotinamide adenine dinucleotide phosphate  (cytosol)
   Genes: k141_6_53

45. Linoleoyl-CoA hydrolase (18:2(9Z,12Z)) (FACOAE1829Z12Z), EC 3.1.2.2
   H2O + Linoleic coenzyme A -> Coenzyme A + H+ + Linoleic acid (all cis C18:2) n-6  (cytosol)
   Genes: k141_19_362

46. Fatty acid  CoA ligase  tetradecenoate (FACOAL141), EC 6.2.1.3
   ATP + Coenzyme A + Tetradecenoate (n-C14:1) -> AMP + Diphosphate + Tetradecenoyl-CoA (n-C14:1CoA)  (cytosol)
   Genes: k141_14_1 or k141_1_290 or k141_1_351 or k141_1_472 or k141_9_99

47. Fatty acid  CoA ligase  hexanoate (FACOAL60i)
   ATP + Coenzyme A + Hexanoate (n-C6:0) -> AMP + Hexanoyl-CoA (n-C6:0CoA) + Diphosphate  (cytosol)

48. 3 hydroxyacyl CoA dehydrogenase  3 oxo  7Z  tetradecenyl CoA (HACD22i)
   S 3 hydroxy 7Z tetradecenyl CoA + Nicotinamide adenine dinucleotide -> 3 oxo 7Z tetradecenyl CoA + H+ + Nicotinamide adenine dinucleotide - reduced  (cytosol)
   Genes: k141_1_239

49. 3 hydroxyacyl CoA dehydrogenase  3 oxo  5Z  dodedecenyl CoA (HACD23i)
   S 3 hydroxy 5Z dodedecenyl CoA + Nicotinamide adenine dinucleotide -> 3 oxo 5Z dodedecenyl CoA + H+ + Nicotinamide adenine dinucleotide - reduced  (cytosol)
   Genes: k141_1_239

50. 3 hydroxyacyl CoA dehydrogenase  3 oxo  5Z  tetradecenyl CoA (HACD26i)
   3-hydroxy-(5Z)-dodecenoyl-CoA + Nicotinamide adenine dinucleotide -> 3 oxo 5Z tetradecenyl CoA + H+ + Nicotinamide adenine dinucleotide - reduced  (cytosol)
   Genes: k141_1_239

51. 3 hydroxyacyl CoA dehydrogenase  3 oxo  5Z 8Z  tetradec dienyl CoA (HACD31i)
   S 3 hydroxy 5Z 8Z tetradecedienyl CoA + Nicotinamide adenine dinucleotide -> 3 oxo 5Z 8Z tetradec dienyl CoA + H+ + Nicotinamide adenine dinucleotide - reduced  (cytosol)
   Genes: k141_1_239

52. 3 hydroxyacyl CoA dehydrogenase  3 oxo  6Z  dodedecenyl CoA (HACD32i)
   S 3 hydroxy 6Z dodedecenyl CoA + Nicotinamide adenine dinucleotide -> 3 oxo 6Z dodedecenyl CoA + H+ + Nicotinamide adenine dinucleotide - reduced  (cytosol)
   Genes: k141_1_239

53. 3 hydroxyacyl CoA dehydrogenase  3 oxo  4Z  decenyl CoA (HACD33i)
   3 Hydroxy 4Z decenoyl CoA + Nicotinamide adenine dinucleotide -> 3 oxo 4Z decenoyl CoA + H+ + Nicotinamide adenine dinucleotide - reduced  (cytosol)
   Genes: k141_1_239

54. Palmitoyl Coenzyme A Hydrolase (HMR_0260)
   H2O + Vaccenyl coenzyme A -> Coenzyme A + H+ + Vaccenic acid  (cytosol)
   Genes: k141_19_362

55. Malonyl-CoA Decarboxylase cytoplasmic (MCD), EC 4.1.1.9
   H+ + Malonyl CoA -> Acetyl-CoA + CO2  (cytosol)
   Genes: k141_19_192 and k141_19_193

56. Fatty acid CoA thioesterase  pentanoate (FACOAE50)
   H2O + Pentanoyl-CoA -> Coenzyme A + H+ + Pentanoate  (cytosol)
   Genes: k141_19_362

57. Fatty acid  CoA ligase  pentanoate (FACOAL50i)
   ATP + Coenzyme A + Pentanoate -> AMP + Diphosphate + Pentanoyl-CoA  (cytosol)

58. Fatty acid CoA thioesterase  heptanoate (FACOAE70)
   H2O + Heptanoyl-COA -> Coenzyme A + H+ + Heptanoate  (cytosol)
   Genes: k141_19_362

59. Acyl-CoA synthetase (7:0) (FACOAL_70_c)
   ATP + Coenzyme A + Heptanoate -> AMP + Heptanoyl-COA + Diphosphate  (cytosol)
   Genes: k141_1_351 or k141_9_99

Genes: k141_6_53, k141_1_239, k141_19_362, k141_14_1, k141_1_290, k141_1_351, k141_1_472, k141_9_99, k141_19_194, k141_19_192, k141_19_193